THIAMINE METABOLISM in an organism or community that the file does not name
Subsystem of R_reduced_model_CF_ZeLa_P4_Bio145 (LewisLabUCSD/iCHO3K), a genome-scale metabolic model of an organism or community that the file does not name. It holds 6 reactions and 2 genes.

reaction | equation | compartment | EC | gene rule | PMID
thiamin pyrophosphatase, mitochondrial | h2o + thiamine diphosphate => H+ + phosphate + thiamin monophosphate | mitochondrion | 3.6.1, 3.6.1.-, 3.6.1.15 | - | -
thiamin pyrophosphatase | h2o + thiamine diphosphate => H+ + phosphate + thiamin monophosphate | cytosol | 3.6.1, 3.6.1.-, 3.6.1.15 | - | -
thiamin phosphatase | h2o + thiamin monophosphate => phosphate + thiamin | cytosol | 3.1.3.2 | - | -
Thiamin pyrophosphokinase (EC 2.7.6.2) | atp c10h12n5o13p3 + thiamin => amp c10h12n5o7p + H+ + thiamine diphosphate | cytosol | 2.7.6.2 | Tpk1 | -
thiamine-diphosphate kinase | atp c10h12n5o13p3 + thiamine diphosphate => adp c10h12n5o10p2 + thiamin triphosphate c12h16n4o10p3s | cytosol | 2.7.4.15, 2.7.6.2 | - | -
thiamine-triphosphatase | h2o + thiamin triphosphate c12h16n4o10p3s => H+ + phosphate + thiamine diphosphate | cytosol | 3.6.1.28 | Thtpa | -